One subsystem of Leptolyngbya_sp.O-77 (paromita98/RECONSTRUCTION-OF-GENOME-SCALE-METABOLIC-MODEL), a genome-scale metabolic model of an organism or community that the file does not name: 5 reactions and 1 gene.

1. carotenoid beta-end group lyase (decyclizing), EC 5.5.1.19
   Lycopene => gamma-Carotene  (cytosol)
   Genes: NZ_AP017367_1_1945979_1943946

2. carotenoid beta-end group lyase (decyclizing), EC 5.5.1.19
   gamma-Carotene => beta-Carotene  (cytosol)
   Genes: NZ_AP017367_1_1945979_1943946

3. carotenoid beta-end group lyase (decyclizing), EC 5.5.1.19
   delta-Carotene => alpha-Carotene  (cytosol)
   Genes: NZ_AP017367_1_1945979_1943946

4. carotenoid beta-end group lyase (decyclizing), EC 5.5.1.19
   Neurosporene => beta-Zeacarotene  (cytosol)
   Genes: NZ_AP017367_1_1945979_1943946

5. carotenoid beta-end group lyase (decyclizing), EC 5.5.1.19
   beta-Zeacarotene => 7,8-Dihydro-beta-carotene  (cytosol)
   Genes: NZ_AP017367_1_1945979_1943946

Subsystem: chlorobactene biosynthesis